AGORA2 Clostridium massilioamazoniensis ND2: Peptide metabolism
Organism: Clostridium massilioamazoniensis ND2
18 reactions and 5 genes.

1. Hydrolysis of L-alanyl-L-aspartate, EC 3.4.11.23
   L-alanyl-L-aspartate + H2O ⇌ L-alanine + L-aspartate  (cytosol)
   Genes: Clostridium_massilioamazoniensis_ND2.RAST.CDS.3049 or Clostridium_massilioamazoniensis_ND2.RAST.CDS.3170 or Clostridium_massilioamazoniensis_ND2.RAST.CDS.3165 or Clostridium_massilioamazoniensis_ND2.RAST.CDS.2808 or Clostridium_massilioamazoniensis_ND2.RAST.CDS.3018
   MetaNetX MNXR63966

2. Hydrolysis of L-alanyl-L-glutamine, EC 3.4.11.23
   L-alanyl-L-glutamine + H2O ⇌ L-alanine + L-glutamine  (cytosol)
   Genes: Clostridium_massilioamazoniensis_ND2.RAST.CDS.3049 or Clostridium_massilioamazoniensis_ND2.RAST.CDS.3170 or Clostridium_massilioamazoniensis_ND2.RAST.CDS.3165 or Clostridium_massilioamazoniensis_ND2.RAST.CDS.2808 or Clostridium_massilioamazoniensis_ND2.RAST.CDS.3018
   MetaNetX MNXR63967

3. Hydrolysis of L-alanyl-L-glutamate, EC 3.4.11.23
   L-alanyl-L-glutamate + H2O ⇌ L-alanine + L-glutamate  (cytosol)
   Genes: Clostridium_massilioamazoniensis_ND2.RAST.CDS.3049 or Clostridium_massilioamazoniensis_ND2.RAST.CDS.3170 or Clostridium_massilioamazoniensis_ND2.RAST.CDS.3165 or Clostridium_massilioamazoniensis_ND2.RAST.CDS.2808 or Clostridium_massilioamazoniensis_ND2.RAST.CDS.3018
   MetaNetX MNXR46338

4. Hydrolysis of L-alanylglycine, EC 3.4.11.23
   L-alanylglycine + H2O ⇌ L-alanine + Glycine  (cytosol)
   Genes: Clostridium_massilioamazoniensis_ND2.RAST.CDS.3049 or Clostridium_massilioamazoniensis_ND2.RAST.CDS.3170 or Clostridium_massilioamazoniensis_ND2.RAST.CDS.3165 or Clostridium_massilioamazoniensis_ND2.RAST.CDS.2808 or Clostridium_massilioamazoniensis_ND2.RAST.CDS.3018
   MetaNetX MNXR63968

5. Hydrolysis of L-alanyl-L-histidine, EC 3.4.11.23
   L-alanyl-L-histidine + H2O ⇌ L-alanine + L-histidine  (cytosol)
   Genes: Clostridium_massilioamazoniensis_ND2.RAST.CDS.3049 or Clostridium_massilioamazoniensis_ND2.RAST.CDS.3170 or Clostridium_massilioamazoniensis_ND2.RAST.CDS.3165 or Clostridium_massilioamazoniensis_ND2.RAST.CDS.2808 or Clostridium_massilioamazoniensis_ND2.RAST.CDS.3018
   MetaNetX MNXR63969

6. Hydrolysis of L-alanyl-L-leucine, EC 3.4.11.23
   L-alanyl-L-leucine + H2O ⇌ L-alanine + L-leucine  (cytosol)
   Genes: Clostridium_massilioamazoniensis_ND2.RAST.CDS.3049 or Clostridium_massilioamazoniensis_ND2.RAST.CDS.3170 or Clostridium_massilioamazoniensis_ND2.RAST.CDS.3165 or Clostridium_massilioamazoniensis_ND2.RAST.CDS.2808 or Clostridium_massilioamazoniensis_ND2.RAST.CDS.3018
   MetaNetX MNXR14387

7. Hydrolysis of L-alanyl-L-threonine, EC 3.4.11.23
   L-alanyl-L-threonine + H2O ⇌ L-alanine + L-threonine  (cytosol)
   Genes: Clostridium_massilioamazoniensis_ND2.RAST.CDS.3049 or Clostridium_massilioamazoniensis_ND2.RAST.CDS.3170 or Clostridium_massilioamazoniensis_ND2.RAST.CDS.3165 or Clostridium_massilioamazoniensis_ND2.RAST.CDS.2808 or Clostridium_massilioamazoniensis_ND2.RAST.CDS.3018
   MetaNetX MNXR80879

8. Hydrolysis of L-methionyl-L-alanine, EC 3.4.11.23
   H2O + L-methionyl-L-alanine ⇌ L-alanine + L-methionine  (cytosol)
   Genes: Clostridium_massilioamazoniensis_ND2.RAST.CDS.3049 or Clostridium_massilioamazoniensis_ND2.RAST.CDS.3170 or Clostridium_massilioamazoniensis_ND2.RAST.CDS.3165 or Clostridium_massilioamazoniensis_ND2.RAST.CDS.2808 or Clostridium_massilioamazoniensis_ND2.RAST.CDS.3018
   MetaNetX MNXR80876

9. Hydrolysis of Glycyl-L-methionine, EC 3.4.11.23
   Glycyl-L-methionine + H2O ⇌ Glycine + L-methionine  (cytosol)
   Genes: Clostridium_massilioamazoniensis_ND2.RAST.CDS.3049 or Clostridium_massilioamazoniensis_ND2.RAST.CDS.3170 or Clostridium_massilioamazoniensis_ND2.RAST.CDS.3165 or Clostridium_massilioamazoniensis_ND2.RAST.CDS.2808 or Clostridium_massilioamazoniensis_ND2.RAST.CDS.3018
   MetaNetX MNXR63965

10. Hydrolysis of Glycyl-L-asparagine, EC 3.4.11.23
   Glycyl-L-asparagine + H2O ⇌ L-asparagine + Glycine  (cytosol)
   Genes: Clostridium_massilioamazoniensis_ND2.RAST.CDS.3049 or Clostridium_massilioamazoniensis_ND2.RAST.CDS.3170 or Clostridium_massilioamazoniensis_ND2.RAST.CDS.3165 or Clostridium_massilioamazoniensis_ND2.RAST.CDS.2808 or Clostridium_massilioamazoniensis_ND2.RAST.CDS.3018
   MetaNetX MNXR63971

11. Hydrolysis of Glycyl-L-aspartate, EC 3.4.11.23
   Glycyl-L-aspartate + H2O ⇌ L-aspartate + Glycine  (cytosol)
   Genes: Clostridium_massilioamazoniensis_ND2.RAST.CDS.3049 or Clostridium_massilioamazoniensis_ND2.RAST.CDS.3170 or Clostridium_massilioamazoniensis_ND2.RAST.CDS.3165 or Clostridium_massilioamazoniensis_ND2.RAST.CDS.2808 or Clostridium_massilioamazoniensis_ND2.RAST.CDS.3018
   MetaNetX MNXR63975

12. Hydrolysis of Glycyl-L-glutamine, EC 3.4.11.23
   Glycyl-L-glutamine + H2O ⇌ L-glutamine + Glycine  (cytosol)
   Genes: Clostridium_massilioamazoniensis_ND2.RAST.CDS.3049 or Clostridium_massilioamazoniensis_ND2.RAST.CDS.3170 or Clostridium_massilioamazoniensis_ND2.RAST.CDS.3165 or Clostridium_massilioamazoniensis_ND2.RAST.CDS.2808 or Clostridium_massilioamazoniensis_ND2.RAST.CDS.3018
   MetaNetX MNXR63972

13. Hydrolysis of Glycyl-L-glutamate, EC 3.4.11.23
   Glycyl-L-glutamate + H2O ⇌ L-glutamate + Glycine  (cytosol)
   Genes: Clostridium_massilioamazoniensis_ND2.RAST.CDS.3049 or Clostridium_massilioamazoniensis_ND2.RAST.CDS.3170 or Clostridium_massilioamazoniensis_ND2.RAST.CDS.3165 or Clostridium_massilioamazoniensis_ND2.RAST.CDS.2808 or Clostridium_massilioamazoniensis_ND2.RAST.CDS.3018
   MetaNetX MNXR63973

14. Hydrolysis of Glycylleucine, EC 3.4.11.2
   Glycylleucine + H2O ⇌ Glycine + L-leucine  (cytosol)
   Genes: Clostridium_massilioamazoniensis_ND2.RAST.CDS.3049 or Clostridium_massilioamazoniensis_ND2.RAST.CDS.3170 or Clostridium_massilioamazoniensis_ND2.RAST.CDS.3165 or Clostridium_massilioamazoniensis_ND2.RAST.CDS.2808 or Clostridium_massilioamazoniensis_ND2.RAST.CDS.3018
   MetaNetX MNXR100349

15. Hydrolysis of Glycylphenylalanine, EC 3.4.11.2
   Glycylphenylalanine + H2O ⇌ Glycine + L-phenylalanine  (cytosol)
   Genes: Clostridium_massilioamazoniensis_ND2.RAST.CDS.3049 or Clostridium_massilioamazoniensis_ND2.RAST.CDS.3170 or Clostridium_massilioamazoniensis_ND2.RAST.CDS.3165 or Clostridium_massilioamazoniensis_ND2.RAST.CDS.2808 or Clostridium_massilioamazoniensis_ND2.RAST.CDS.3018
   MetaNetX MNXR100357

16. Hydrolysis of Prolylglycine, EC 3.4.13.18
   Glycylproline + H2O ⇌ Glycine + L-proline  (cytosol)
   Genes: Clostridium_massilioamazoniensis_ND2.RAST.CDS.3049 or Clostridium_massilioamazoniensis_ND2.RAST.CDS.3170 or Clostridium_massilioamazoniensis_ND2.RAST.CDS.3165 or Clostridium_massilioamazoniensis_ND2.RAST.CDS.2808 or Clostridium_massilioamazoniensis_ND2.RAST.CDS.3018
   MetaNetX MNXR100360

17. Hydrolysis of Glycyl-L-tyrosine, EC 3.4.11.23
   Glycyl-L-tyrosine + H2O ⇌ Glycine + L-tyrosine  (cytosol)
   Genes: Clostridium_massilioamazoniensis_ND2.RAST.CDS.3049 or Clostridium_massilioamazoniensis_ND2.RAST.CDS.3170 or Clostridium_massilioamazoniensis_ND2.RAST.CDS.3165 or Clostridium_massilioamazoniensis_ND2.RAST.CDS.2808 or Clostridium_massilioamazoniensis_ND2.RAST.CDS.3018
   MetaNetX MNXR29607

18. Gly-Cys aminopeptidase
   Gly-Cys + H2O → L-cysteine + Glycine  (cytosol)
   Genes: Clostridium_massilioamazoniensis_ND2.RAST.CDS.3049 or Clostridium_massilioamazoniensis_ND2.RAST.CDS.3170 or Clostridium_massilioamazoniensis_ND2.RAST.CDS.3165 or Clostridium_massilioamazoniensis_ND2.RAST.CDS.2808 or Clostridium_massilioamazoniensis_ND2.RAST.CDS.3018
   MetaNetX MNXR29604